A KEGG organism pathway
Organism: Acinetobacter baumannii AB030 (Prokaryotes > Bacteria > other Gammaproteobacteria > Acinetobacter)
Genes are placed on KEGG's reference pathway by orthology. The organism may not use every step.

Reaction sequence 1:
Step 1: Acetyl-CoA + Oxaloacetate <=> Citrate. Citrate + CoA <=> Acetyl-CoA + H2O + Oxaloacetate (R00351, EC 2.3.3.1). Catalysed by citrate synthase: gltA (IX87_10125).
Step 2: Citrate <=> cis-Aconitate. Citrate <=> cis-Aconitate + H2O (R01325, EC 4.2.1.3). Catalysed by aconitate hydratase: IX87_17285; aconitate hydratase 2 / 2-methylisocitrate dehydratase: IX87_06625.
Step 3: cis-Aconitate <=> Isocitrate. Isocitrate <=> cis-Aconitate + H2O (R01900, EC 4.2.1.3). Catalysed by aconitate hydratase: IX87_17285; aconitate hydratase 2 / 2-methylisocitrate dehydratase: IX87_06625.
Step 4: Isocitrate => Glyoxylate. Isocitrate <=> Succinate + Glyoxylate (R00479, EC 4.1.3.1). Catalysed by isocitrate/methylisocitrate lyase: IX87_00470.
Step 5: Acetyl-CoA + Glyoxylate <=> (S)-Malate. (S)-Malate + CoA <=> Acetyl-CoA + H2O + Glyoxylate (R00472, EC 2.3.3.9). Catalysed by malate synthase: IX87_18825.
Step 6: (S)-Malate <=> Oxaloacetate. (S)-Malate + NAD+ <=> Oxaloacetate + NADH + H+ (R00342, EC 1.1.1.37). Catalysed by malate dehydrogenase: IX87_11825.

Further reactions:
* Acetyl-CoA => Acetoacetyl-CoA. 2 Acetyl-CoA <=> CoA + Acetoacetyl-CoA (R00238, EC 2.3.1.9). Catalysed by acetyl-CoA C-acetyltransferase: IX87_06265, IX87_11095, IX87_11140, IX87_19550.
* Propanoyl-CoA => (S)-Methylmalonyl-CoA. ATP + Propanoyl-CoA + HCO3- <=> ADP + Orthophosphate + (S)-Methylmalonyl-CoA (R01859, EC 6.4.1.3). Catalysed by acetyl-CoA/propionyl-CoA/long-chain acyl-CoA carboxylase, biotin carboxylase, biotin carboxyl carrier protein: IX87_04095.
* 2-Phosphoglycolate => Glycolate. 2-Phosphoglycolate + H2O <=> Glycolate + Orthophosphate (R01334, EC 3.1.3.18). Catalysed by phosphoglycolate phosphatase: IX87_16570, IX87_15910, IX87_14035, IX87_18440.
* Hydrogen peroxide => Oxygen. 2 Hydrogen peroxide <=> Oxygen + 2 H2O (R00009, EC 1.11.1.6). Catalysed by catalase: IX87_20560, IX87_03685, katE (IX87_03325).
* Glycine => L-Serine. 5,10-Methylenetetrahydrofolate + Glycine + H2O <=> Tetrahydrofolate + L-Serine (R00945, EC 2.1.2.1). Catalysed by glycine hydroxymethyltransferase: glyA (IX87_07645).
* Hydroxypyruvate => D-Glycerate. D-Glycerate + NAD+ <=> Hydroxypyruvate + NADH + H+ (R01388, EC 1.1.1.81). Catalysed by glyoxylate/hydroxypyruvate/2-ketogluconate reductase: IX87_07355.
* Hydroxypyruvate => D-Glycerate. D-Glycerate + NADP+ <=> Hydroxypyruvate + NADPH + H+ (R01392, EC 1.1.1.79, 1.1.1.81). Catalysed by glyoxylate/hydroxypyruvate/2-ketogluconate reductase: IX87_07355.
* Glycine => Ammonia. Glycine + Tetrahydrofolate + NAD+ <=> 5,10-Methylenetetrahydrofolate + Ammonia + CO2 + NADH + H+ (R01221, EC 1.4.1.27). Catalysed by dihydrolipoyl dehydrogenase: IX87_11600, IX87_10090, IX87_19405; glycine cleavage system H protein: IX87_02475.
* Glycolate <=> Glyoxylate. Glycolate + NADP+ <=> Glyoxylate + NADPH + H+ (R00465, EC 1.1.1.79). Catalysed by glyoxylate/hydroxypyruvate/2-ketogluconate reductase: IX87_07355.
* L-Glutamate => L-Glutamine. ATP + L-Glutamate + Ammonia <=> ADP + Orthophosphate + L-Glutamine (R00253, EC 6.3.1.2). Catalysed by glutamine synthetase: glnA (IX87_08130).
* Hydroxypyruvate <=> 2-Hydroxy-3-oxopropanoate (R01394, EC 5.3.1.22). Catalysed by hydroxypyruvate isomerase: IX87_17355.
* D-Glycerate <=> 2-Hydroxy-3-oxopropanoate. D-Glycerate + NAD+ <=> 2-Hydroxy-3-oxopropanoate + NADH + H+ (R01745, EC 1.1.1.60). Catalysed by 2-hydroxy-3-oxopropionate reductase: IX87_20395.
* D-Glycerate <=> 2-Hydroxy-3-oxopropanoate. D-Glycerate + NADP+ <=> 2-Hydroxy-3-oxopropanoate + NADPH + H+ (R01747, EC 1.1.1.60). Catalysed by 2-hydroxy-3-oxopropionate reductase: IX87_20395.
* D-Glycerate => 2-Phospho-D-glycerate. D-Glycerate + ATP <=> 2-Phospho-D-glycerate + ADP (R08572, EC 2.7.1.165). Catalysed by glycerate 2-kinase: IX87_09715.
* Acetate => Acetyl-CoA. ATP + Acetate + CoA <=> AMP + Diphosphate + Acetyl-CoA (R00235, EC 6.2.1.1). Catalysed by acetyl-CoA synthetase: IX87_06725, IX87_15105, IX87_13560.
* 4-Hydroxy-2-oxoglutarate <=> Pyruvate + Glyoxylate (R00470, EC 4.1.3.42). Catalysed by 2-dehydro-3-deoxyphosphogluconate aldolase / (4S)-4-hydroxy-2-oxoglutarate aldolase: IX87_17030.
* N-Formylderivatives => Formate. 10-Formyltetrahydrofolate + H2O <=> Formate + Tetrahydrofolate (R00944, EC 3.5.1.10). Catalysed by formyltetrahydrofolate deformylase: IX87_16855.
* N-Formylderivatives => Formate. L-Formylkynurenine + H2O <=> Formate + L-Kynurenine (R01959, EC 3.5.1.9). Catalysed by arylformamidase: IX87_21555.
* meso-Tartaric acid <=> 2-Hydroxy-3-oxosuccinate. meso-Tartaric acid + NAD+ <=> 2-Hydroxy-3-oxosuccinate + NADH + H+ (R02545, EC 1.1.1.93). Catalysed by tartrate dehydrogenase/decarboxylase / D-malate dehydrogenase: IX87_01910.
* (R,R)-Tartaric acid <=> 2-Hydroxy-3-oxosuccinate. (R,R)-Tartaric acid + NAD+ <=> 2-Hydroxy-3-oxosuccinate + NADH + H+ (R06180, EC 1.1.1.93). Catalysed by tartrate dehydrogenase/decarboxylase / D-malate dehydrogenase: IX87_01910.

Compounds on the reference map, across all species:
Oxygen; CO2; Ammonia; Pyruvate; Acetyl-CoA; L-Glutamate; 2-Oxoglutarate; Hydrogen peroxide; Acetate; Oxaloacetate; Glycine; Succinate; Glyoxylate; Formate; L-Glutamine; L-Serine; Succinyl-CoA; Propanoyl-CoA; Glycerone phosphate; Butanoyl-CoA; (S)-Malate; Citrate; Glycolate; Hydroxypyruvate; 3-Phospho-D-glycerate; Oxalate; D-Glycerate; Glycolaldehyde; Isocitrate; Oxalyl-CoA; Acetoacetyl-CoA; cis-Aconitate; meso-Tartaric acid; 2-Phospho-D-glycerate; (S)-Methylmalonyl-CoA; Formyl-CoA; Crotonoyl-CoA; Pentanoyl-CoA; (R,R)-Tartaric acid; Dihydroxyfumarate; 2-Phosphoglycolate; 4-Hydroxy-2-oxoglutarate; 2-Hydroxy-3-oxopropanoate; D-Ribulose 1,5-bisphosphate; (R)-Methylmalonyl-CoA; Ethylene glycol; Mesaconate; 3-Ethylmalate; 3-Oxalomalate; 3-Propylmalate; Formyl phosphate; 2-Hydroxy-3-oxoadipate; 2-Hydroxy-3-oxosuccinate; trans-2,3-Epoxysuccinate; (R)-3-Hydroxybutanoyl-CoA; L-threo-3-Methylaspartate; L-Malyl-CoA; L-erythro-3-Methylmalyl-CoA; 2-Methylfumaryl-CoA; N-Formylderivatives; (2S)-Ethylmalonyl-CoA; (2S)-Methylsuccinyl-CoA; (2R)-Ethylmalonyl-CoA; D-Ribulose 1-phosphate

Name of this pathway: Glyoxylate and dicarboxylate metabolism - Acinetobacter baumannii AB030
KEGG pathway abau00630
Class: Metabolism > Carbohydrate metabolism

Modules complete in this genome:
* Glyoxylate cycle (M00012)

Related pathways:
* Glycolysis / Gluconeogenesis; Citrate cycle (TCA cycle); Pentose phosphate pathway; Ascorbate and aldarate metabolism; Fatty acid degradation; Purine metabolism; Alanine, aspartate and glutamate metabolism; Glycine, serine and threonine metabolism; Pyruvate metabolism; Carbon fixation by Calvin cycle; Vitamin B6 metabolism; Nitrogen metabolism
